# Metabolic pathways - Thalassospira indica (part 5 of 8)
KEGG pathway tii01100
Organism: Thalassospira indica (Prokaryotes > Bacteria > Alphaproteobacteria > Thalassospira)
Derived from the reference map by orthology, which does not show that the pathway is active here.
Only part of this genome's gene assignments is listed here.

## CMP-KDO biosynthesis, ribulose-5P => CMP-KDO (module M00063, partly present)
(1) D-Ribulose 5-phosphate <=> D-Arabinose 5-phosphate. D-Arabinose 5-phosphate <=> D-Ribulose 5-phosphate (R01530, EC 5.3.1.13). Catalysed by arabinose-5-phosphate isomerase: DY252_01880.
(2) D-Arabinose 5-phosphate <=> 3-Deoxy-D-manno-octulosonate 8-phosphate. 3-Deoxy-D-manno-octulosonate 8-phosphate + Orthophosphate <=> Phosphoenolpyruvate + D-Arabinose 5-phosphate + H2O (R03254, EC 2.5.1.55). Catalysed by 2-dehydro-3-deoxyphosphooctonate aldolase (KDO 8-P synthase): DY252_13210.
(3) 3-Deoxy-D-manno-octulosonate 8-phosphate <=> 3-Deoxy-D-manno-octulosonate. Reaction R03350.
(4) 3-Deoxy-D-manno-octulosonate <=> CMP-3-deoxy-D-manno-octulosonate. CTP + 3-Deoxy-D-manno-octulosonate <=> Diphosphate + CMP-3-deoxy-D-manno-octulosonate (R03351, EC 2.7.7.38). Catalysed by 3-deoxy-manno-octulosonate cytidylyltransferase (CMP-KDO synthetase): DY252_02980.

## C1-unit interconversion, prokaryotes (module M00140, partly present)
(1) Tetrahydrofolate <=> 5,10-Methylenetetrahydrofolate. Reaction R00945 (DY252_12890), as in step 1 of module M00346.
(2) 5,10-Methylenetetrahydrofolate <=> 5,10-Methenyltetrahydrofolate. 5,10-Methylenetetrahydrofolate + NADP+ <=> 5,10-Methenyltetrahydrofolate + NADPH (R01220, EC 1.5.1.5). Catalysed by methylenetetrahydrofolate dehydrogenase (NADP+) / methenyltetrahydrofolate cyclohydrolase: folD (DY252_20060).
(3) 5,10-Methenyltetrahydrofolate <=> 10-Formyltetrahydrofolate. 5,10-Methenyltetrahydrofolate + H2O <=> 10-Formyltetrahydrofolate + H+ (R01655, EC 3.5.4.9). Catalysed by methylenetetrahydrofolate dehydrogenase (NADP+) / methenyltetrahydrofolate cyclohydrolase: folD.
(4) 10-Formyltetrahydrofolate <=> Tetrahydrofolate. Reaction R00943.

## Isoleucine biosynthesis, pyruvate => 2-oxobutanoate (module M00535, partly present)
(1) Pyruvate <=> (R)-2-Methylmalate. Reaction R07399.
(2) (R)-2-Methylmalate <=> 2-Methylmaleate. (R)-2-Methylmalate <=> 2-Methylmaleate + H2O (R03896, EC 4.2.1.35). Catalysed by 3-isopropylmalate/(R)-2-methylmalate dehydratase large subunit: leuC; 3-isopropylmalate/(R)-2-methylmalate dehydratase small subunit: leuD.
(3) 2-Methylmaleate <=> D-erythro-3-Methylmalate. 2-Methylmaleate + H2O <=> D-erythro-3-Methylmalate (R03898, EC 4.2.1.35). Catalysed by 3-isopropylmalate/(R)-2-methylmalate dehydratase large subunit: leuC; 3-isopropylmalate/(R)-2-methylmalate dehydratase small subunit: leuD.
(4) D-erythro-3-Methylmalate <=> 2-Oxobutanoate. 2-Oxobutanoate + CO2 + NADH + H+ <=> D-erythro-3-Methylmalate + NAD+ (R00994, EC 1.1.1.85). Catalysed by 3-isopropylmalate dehydrogenase: leuB.

## Hydroxyproline degradation, trans-4-hydroxy-L-proline => 2-oxoglutarate (module M00948, partly present)
(1) Hydroxyproline <=> cis-4-Hydroxy-D-proline (R03296, EC 5.1.1.8). Catalysed by 4-hydroxyproline epimerase: DY252_15965.
(2) cis-4-Hydroxy-D-proline <=> 1-Pyrroline-4-hydroxy-2-carboxylate. Reaction R11428.
(3) 1-Pyrroline-4-hydroxy-2-carboxylate <=> 2,5-Dioxopentanoate. 1-Pyrroline-4-hydroxy-2-carboxylate + H2O <=> 2,5-Dioxopentanoate + Ammonia (R02280, EC 3.5.4.22). Catalysed by 1-pyrroline-4-hydroxy-2-carboxylate deaminase: DY252_15975.
(4) 2,5-Dioxopentanoate <=> 2-Oxoglutarate. 2,5-Dioxopentanoate + NADP+ + H2O <=> 2-Oxoglutarate + NADPH + H+ (R00264, EC 1.2.1.26, 1.2.1.3). Catalysed by aldehyde dehydrogenase (NAD+): DY252_04420, DY252_12995, DY252_17310; 2,5-dioxopentanoate dehydrogenase: DY252_07990.

## Thiamine biosynthesis, archaea, AIR (+ NAD+) => TMP/TPP (module M00896, partly present)
(1) Glycine + NAD+ <=> ADP-5-ethyl-4-methylthiazole-2-carboxylate. Reaction R12026.
(2) ADP-5-ethyl-4-methylthiazole-2-carboxylate <=> 2-(2-Carboxy-4-methylthiazol-5-yl)ethyl phosphate. Reaction R10711.
(3) New starting compound: Aminoimidazole ribotide <=> 4-Amino-2-methyl-5-(phosphooxymethyl)pyrimidine. Reaction R03472.
(4) 4-Amino-2-methyl-5-(phosphooxymethyl)pyrimidine <=> 4-Amino-5-hydroxymethyl-2-methylpyrimidine diphosphate. Reaction R04509 (thiD), as in step 3 of module M00899.
(5) 4-Amino-5-hydroxymethyl-2-methylpyrimidine diphosphate + 2-(2-Carboxy-4-methylthiazol-5-yl)ethyl phosphate <=> Thiamin monophosphate. 4-Amino-5-hydroxymethyl-2-methylpyrimidine diphosphate + 2-(2-Carboxy-4-methylthiazol-5-yl)ethyl phosphate <=> Thiamin monophosphate + Diphosphate + CO2 (R10712, EC 2.5.1.3). Catalysed by thiamine-phosphate pyrophosphorylase: DY252_01675, thiE.
(6) Thiamin monophosphate <=> Thiamin diphosphate. ATP + Thiamin monophosphate <=> ADP + Thiamin diphosphate (R00617, EC 2.7.4.16). Catalysed by thiamine-monophosphate kinase: thiL (DY252_12855).

## UDP-MurNAc biosynthesis, anhMurNAc => UDP-MurNAc (module M00996, partly present)
(1) 1,6-Anhydro-N-acetyl-beta-muramate <=> N-Acetylmuramic acid 6-phosphate. ATP + 1,6-Anhydro-N-acetyl-beta-muramate + H2O <=> ADP + N-Acetylmuramic acid 6-phosphate (R12755, EC 2.7.1.170). Catalysed by anhydro-N-acetylmuramic acid kinase: DY252_14790.
(2) N-Acetylmuramic acid 6-phosphate <=> N-Acetylmuramate. Reaction R11785.
(3) N-Acetylmuramate <=> N-Acetylmuramic acid alpha-1-phosphate. N-Acetylmuramate + ATP <=> N-Acetylmuramic acid alpha-1-phosphate + ADP (R11024, EC 2.7.1.221). Catalysed by N-acetylmuramate 1-kinase: DY252_02565.
(4) N-Acetylmuramic acid alpha-1-phosphate <=> UDP-N-acetylmuramate. N-Acetylmuramic acid alpha-1-phosphate + UTP <=> UDP-N-acetylmuramate + Diphosphate (R11025, EC 2.7.7.99). Catalysed by N-acetyl-alpha-D-muramate 1-phosphate uridylyltransferase: DY252_02570.

## C10-C20 isoprenoid biosynthesis, bacteria (module M00364, partly present)
(1) Dimethylallyl diphosphate + Isopentenyl diphosphate <=> Geranyl diphosphate. Dimethylallyl diphosphate + Isopentenyl diphosphate <=> Diphosphate + Geranyl diphosphate (R01658, EC 2.5.1.1). Catalysed by farnesyl diphosphate synthase: DY252_09560.
(2) Geranyl diphosphate + Isopentenyl diphosphate <=> trans,trans-Farnesyl diphosphate. Geranyl diphosphate + Isopentenyl diphosphate <=> Diphosphate + trans,trans-Farnesyl diphosphate (R02003, EC 2.5.1.10). Catalysed by farnesyl diphosphate synthase: DY252_09560.
(3) trans,trans-Farnesyl diphosphate + Isopentenyl diphosphate <=> Geranylgeranyl diphosphate. Reaction R02061.

## Tyrosine biosynthesis, chorismate => arogenate => tyrosine (module M00040, partly present)
(1) Chorismate <=> Prephenate (R01715, EC 5.4.99.5). Catalysed by chorismate mutase / prephenate dehydratase: DY252_04030.
(2) Prephenate <=> L-Arogenate. Reaction R01731.
(3) L-Arogenate <=> L-Tyrosine. L-Arogenate + NAD+ <=> L-Tyrosine + CO2 + NADH + H+ (R00732, EC 1.3.1.43). Catalysed by cyclohexadieny/prephenate dehydrogenase: DY252_04040.

## Galactose degradation, Leloir pathway, galactose => alpha-D-glucose-1P (module M00632, partly present)
(1) D-Galactose <=> alpha-D-Galactose (R10619, EC 5.1.3.3). Catalysed by aldose 1-epimerase: DY252_14205, DY252_16340.
(2) alpha-D-Galactose <=> alpha-D-Galactose 1-phosphate. Reaction R01092.
(3) alpha-D-Galactose 1-phosphate + UDP-glucose <=> UDP-alpha-D-galactose + D-Glucose 1-phosphate. Reaction R00955.
(4) UDP-alpha-D-galactose <=> UDP-glucose. UDP-glucose <=> UDP-alpha-D-galactose (R00291, EC 5.1.3.2). Catalysed by UDP-glucose 4-epimerase: galE (DY252_00095), galE (DY252_01790).

## UDP-L-FucNAc biosynthesis, UDP-GlcNAc => UDP-L-FucNAc (module M00923, partly present)
(1) UDP-N-acetyl-alpha-D-glucosamine <=> UDP-2-acetamido-2,6-dideoxy-beta-L-arabino-hexos-4-ulose. UDP-N-acetyl-alpha-D-glucosamine <=> UDP-2-acetamido-2,6-dideoxy-beta-L-arabino-hexos-4-ulose + H2O (R09697, EC 4.2.1.115). Catalysed by UDP-N-acetylglucosamine 4,6-dehydratase: DY252_04930.
(2) UDP-2-acetamido-2,6-dideoxy-beta-L-arabino-hexos-4-ulose <=> UDP-2-acetamido-2,6-dideoxy-beta-L-lyxo-4-hexulose. Reaction R12553.
(3) UDP-2-acetamido-2,6-dideoxy-beta-L-lyxo-4-hexulose <=> UDP-2-acetamido-2,6-dideoxy-beta-L-talose. Reaction R12552.
(4) UDP-2-acetamido-2,6-dideoxy-beta-L-talose <=> UDP-N-acetyl-beta-L-fucosamine (R10676, EC 5.1.3.28). Catalysed by UDP-N-acetyl-L-fucosamine synthase: DY252_04925.

## GDP-DDmanHep biosynthesis, sedoheptulose-7P => GDP-DDmanHep (module M01028, partly present)
(1) Sedoheptulose 7-phosphate <=> D-glycero-alpha-D-manno-Heptose 7-phosphate (R09769, EC 5.3.1.28). Catalysed by D-sedoheptulose 7-phosphate isomerase: DY252_00890.
(2) D-glycero-alpha-D-manno-Heptose 7-phosphate <=> D-glycero-alpha-D-manno-Heptose 1,7-bisphosphate. Reaction R09770.
(3) D-glycero-alpha-D-manno-Heptose 1,7-bisphosphate <=> D-glycero-alpha-D-manno-Heptose 1-phosphate. D-glycero-alpha-D-manno-Heptose 1,7-bisphosphate + H2O <=> D-glycero-alpha-D-manno-Heptose 1-phosphate + Orthophosphate (R09771, EC 3.1.3.83). Catalysed by D-glycero-D-manno-heptose 1,7-bisphosphate phosphatase: DY252_10170.
(4) D-glycero-alpha-D-manno-Heptose 1-phosphate <=> GDP-D-glycero-alpha-D-manno-heptose. Reaction R09772.

## CDP-Abe biosynthesis, Glc-1P => CDP-Abe (module M01030, partly present)
(1) D-Glucose 1-phosphate <=> CDP-glucose. CTP + D-Glucose 1-phosphate <=> Diphosphate + CDP-glucose (R00956, EC 2.7.7.33). Catalysed by glucose-1-phosphate cytidylyltransferase: rfbF (DY252_10825).
(2) CDP-glucose <=> CDP-4-dehydro-6-deoxy-D-glucose. CDP-glucose <=> CDP-4-dehydro-6-deoxy-D-glucose + H2O (R02426, EC 4.2.1.45). Catalysed by CDP-glucose 4,6-dehydratase: rfbG (DY252_10830).
(3) CDP-4-dehydro-6-deoxy-D-glucose <=> CDP-4-dehydro-3,6-dideoxy-D-glucose. Reaction R03391 or R03392.
(4) CDP-4-dehydro-3,6-dideoxy-D-glucose <=> CDP-abequose. Reaction R08711.

## UDP-GalNAcA biosynthesis, UDP-GlcNAc => UDP-GalNAcA (module M01036, partly present)
(1) UDP-N-acetyl-alpha-D-glucosamine <=> UDP-N-acetyl-2-amino-2-deoxy-D-glucuronate. UDP-N-acetyl-alpha-D-glucosamine + 2 NAD+ + H2O <=> UDP-N-acetyl-2-amino-2-deoxy-D-glucuronate + 2 NADH + 2 H+ (R00421, EC 1.1.1.136). Catalysed by UDP-N-acetyl-D-glucosamine/UDP-N-acetyl-D-galactosamine dehydrogenase: DY252_16965.
(2) UDP-N-acetyl-2-amino-2-deoxy-D-glucuronate <=> UDP-N-acetyl-D-galactosaminuronic acid. Reaction R08706.
(3) From the substrate of step 1: UDP-N-acetyl-alpha-D-glucosamine <=> UDP-N-acetyl-D-galactosamine. Reaction R00418.
(4) UDP-N-acetyl-D-galactosamine <=> UDP-N-acetyl-D-galactosaminuronic acid. UDP-N-acetyl-D-galactosamine + 2 NAD+ + H2O <=> UDP-N-acetyl-D-galactosaminuronic acid + 2 NADH + 2 H+ (R06894, EC 1.1.1.-). Catalysed by UDP-N-acetyl-D-glucosamine/UDP-N-acetyl-D-galactosamine dehydrogenase: DY252_16965.

## Dimethylsulfoniopropionate (DMSP) degradation, demethylation pathway, DMSP => methanethiol (module M00990, partly present)
(1) S,S-Dimethyl-beta-propiothetin <=> 3-(Methylthio)propanoate. Reaction R10333.
(2) 3-(Methylthio)propanoate <=> 3-(Methylthio)propanoyl-CoA. Reaction R10820.
(3) 3-(Methylthio)propanoyl-CoA <=> 3-(Methylthio)acryloyl-CoA. 3-(Methylthio)propanoyl-CoA + Acceptor <=> 3-(Methylthio)acryloyl-CoA + Reduced acceptor (R11130, EC 1.3.99.41). Catalysed by 3-(methylsulfanyl)propanoyl-CoA dehydrogenase: DY252_02255, DY252_15175.
(4) 3-(Methylthio)acryloyl-CoA <=> Methanethiol + Acetaldehyde. 3-(Methylthio)acryloyl-CoA + 2 H2O <=> Acetaldehyde + Methanethiol + CoA + CO2 (R10936, EC 4.2.1.155). Catalysed by (methylthio)acryloyl-CoA hydratase: DY252_19175.

## UDP-QuiNAc biosynthesis, UDP-GlcNAc => UDP-QuiNAc (module M01009, partly present)
(1) UDP-N-acetyl-alpha-D-glucosamine <=> UDP-2-acetamido-4-dehydro-2,6-dideoxyglucose. Reaction R10266.
(2) UDP-2-acetamido-4-dehydro-2,6-dideoxyglucose <=> UDP-2-acetamido-2,6-dideoxy-alpha-D-glucose. UDP-2-acetamido-4-dehydro-2,6-dideoxyglucose + NADPH + H+ <=> UDP-2-acetamido-2,6-dideoxy-alpha-D-glucose + NADP+ (R12556, EC 1.1.1.426). Catalysed by UDP-N-acetyl-alpha-D-quinovosamine dehydrogenase: DY252_16475. Alternatively: UDP-2-acetamido-4-dehydro-2,6-dideoxyglucose + NADH + H+ <=> UDP-2-acetamido-2,6-dideoxy-alpha-D-glucose + NAD+ (R12760, EC 1.1.1.426). Catalysed by UDP-N-acetyl-alpha-D-quinovosamine dehydrogenase: DY252_16475.

## Further reactions
- trans-Hexadec-2-enoyl-CoA <=> (S)-3-Hydroxyhexadecanoyl-CoA. (S)-3-Hydroxyhexadecanoyl-CoA <=> trans-Hexadec-2-enoyl-CoA + H2O (R04738, EC 4.2.1.17). Catalysed by enoyl-CoA hydratase: DY252_00605.
- (S)-3-Hydroxyhexadecanoyl-CoA <=> 3-Oxopalmitoyl-CoA. (S)-3-Hydroxyhexadecanoyl-CoA + NAD+ <=> 3-Oxopalmitoyl-CoA + NADH + H+ (R04737, EC 1.1.1.35). Catalysed by 3-hydroxyacyl-CoA dehydrogenase: DY252_02260, DY252_07795.
- trans-Tetradec-2-enoyl-CoA <=> (S)-3-Hydroxytetradecanoyl-CoA. (S)-3-Hydroxytetradecanoyl-CoA <=> trans-Tetradec-2-enoyl-CoA + H2O (R04740, EC 4.2.1.17). Catalysed by enoyl-CoA hydratase: DY252_00605.
- (S)-3-Hydroxytetradecanoyl-CoA <=> 3-Oxotetradecanoyl-CoA. (S)-3-Hydroxytetradecanoyl-CoA + NAD+ <=> 3-Oxotetradecanoyl-CoA + NADH (R04739, EC 1.1.1.35). Catalysed by 3-hydroxyacyl-CoA dehydrogenase: DY252_02260, DY252_07795.
- 2-trans-Dodecenoyl-CoA <=> (S)-3-Hydroxydodecanoyl-CoA. (S)-3-Hydroxydodecanoyl-CoA <=> 2-trans-Dodecenoyl-CoA + H2O (R04170, EC 4.2.1.17). Catalysed by enoyl-CoA hydratase: DY252_00605.
- (S)-3-Hydroxydodecanoyl-CoA <=> 3-Oxododecanoyl-CoA. (S)-3-Hydroxydodecanoyl-CoA + NAD+ <=> 3-Oxododecanoyl-CoA + NADH + H+ (R04741, EC 1.1.1.35). Catalysed by 3-hydroxyacyl-CoA dehydrogenase: DY252_02260, DY252_07795.
- trans-Dec-2-enoyl-CoA <=> (S)-Hydroxydecanoyl-CoA. (S)-Hydroxydecanoyl-CoA <=> trans-Dec-2-enoyl-CoA + H2O (R04744, EC 4.2.1.17). Catalysed by enoyl-CoA hydratase: DY252_00605.
- (S)-Hydroxydecanoyl-CoA <=> 3-Oxodecanoyl-CoA. (S)-Hydroxydecanoyl-CoA + NAD+ <=> 3-Oxodecanoyl-CoA + NADH + H+ (R04743, EC 1.1.1.35). Catalysed by 3-hydroxyacyl-CoA dehydrogenase: DY252_02260, DY252_07795.
- trans-Oct-2-enoyl-CoA <=> (S)-3-Hydroxyoctanoyl-CoA. (S)-3-Hydroxyoctanoyl-CoA <=> trans-Oct-2-enoyl-CoA + H2O (R04746, EC 4.2.1.17). Catalysed by enoyl-CoA hydratase: DY252_00605.
- (S)-3-Hydroxyoctanoyl-CoA <=> 3-Oxooctanoyl-CoA. (S)-3-Hydroxyoctanoyl-CoA + NAD+ <=> 3-Oxooctanoyl-CoA + NADH + H+ (R04745, EC 1.1.1.35). Catalysed by 3-hydroxyacyl-CoA dehydrogenase: DY252_02260, DY252_07795.
- Hexanoyl-CoA <=> trans-Hex-2-enoyl-CoA. Hexanoyl-CoA + FAD <=> trans-Hex-2-enoyl-CoA + FADH2 (R04751, EC 1.3.8.1). Catalysed by butyryl-CoA dehydrogenase: DY252_03035.
- trans-Hex-2-enoyl-CoA <=> (S)-Hydroxyhexanoyl-CoA. (S)-Hydroxyhexanoyl-CoA <=> trans-Hex-2-enoyl-CoA + H2O (R04749, EC 4.2.1.17). Catalysed by enoyl-CoA hydratase: DY252_00605.
- (S)-Hydroxyhexanoyl-CoA <=> 3-Oxohexanoyl-CoA. (S)-Hydroxyhexanoyl-CoA + NAD+ <=> 3-Oxohexanoyl-CoA + NADH + H+ (R04748, EC 1.1.1.35). Catalysed by 3-hydroxyacyl-CoA dehydrogenase: DY252_02260, DY252_07795.
- 3-Oxohexanoyl-CoA <=> Butanoyl-CoA + Acetyl-CoA. Acetyl-CoA + Butanoyl-CoA <=> CoA + 3-Oxohexanoyl-CoA (R01177, EC 2.3.1.9). Catalysed by acetyl-CoA C-acetyltransferase: DY252_03015, DY252_05105, DY252_19160.
- Butanoyl-CoA <=> Crotonoyl-CoA. Butanoyl-CoA + FAD <=> FADH2 + Crotonoyl-CoA (R01175, EC 1.3.8.1). Catalysed by butyryl-CoA dehydrogenase: DY252_03035.
- Crotonoyl-CoA <=> (S)-3-Hydroxybutanoyl-CoA. (S)-3-Hydroxybutanoyl-CoA <=> Crotonoyl-CoA + H2O (R03026, EC 4.2.1.17). Catalysed by enoyl-CoA hydratase: DY252_00605.
- (S)-3-Hydroxybutanoyl-CoA <=> Acetoacetyl-CoA. (S)-3-Hydroxybutanoyl-CoA + NAD+ <=> Acetoacetyl-CoA + NADH + H+ (R01975, EC 1.1.1.35). Catalysed by 3-hydroxyacyl-CoA dehydrogenase: DY252_02260, DY252_07795.
- 3-Hydroxypropionyl-CoA <=> Propenoyl-CoA. 3-Hydroxypropionyl-CoA <=> Propenoyl-CoA + H2O (R03045, EC 4.2.1.17). Catalysed by enoyl-CoA hydratase: DY252_00605.
- (3S)-Citramalyl-CoA <=> Acetyl-CoA + Pyruvate (R00237, EC 4.1.3.25). Catalysed by malyl-CoA/(S)-citramalyl-CoA lyase: DY252_18625.
- 2-Hydroxymuconate <=> gamma-Oxalocrotonate (R03966, EC 5.3.2.6). Catalysed by 4-oxalocrotonate tautomerase: DY252_16090.
- 2-Hydroxy-5-methyl-cis,cis-muconate <=> 2-Oxo-5-methyl-cis-muconate (R05389, EC 5.3.2.6). Catalysed by 4-oxalocrotonate tautomerase: DY252_16090.
- Pyruvate <=> Oxaloacetate. ATP + Pyruvate + HCO3- <=> ADP + Orthophosphate + Oxaloacetate (R00344, EC 6.4.1.1). Catalysed by pyruvate carboxylase: DY252_03915.
- 2-Oxoglutarate <=> L-Glutamate. L-Glutamate + NADP+ + H2O <=> 2-Oxoglutarate + Ammonia + NADPH + H+ (R00248, EC 1.4.1.13, 1.4.1.4). Catalysed by glutamate dehydrogenase (NADP+): DY252_15035; glutamate synthase (NADPH) large chain: DY252_03855; glutamate synthase (NADPH) small chain: DY252_03850.
- 5'-Methylthioadenosine <=> 5-Methylthio-D-ribose. 5'-Methylthioadenosine + H2O <=> Adenine + 5-Methylthio-D-ribose (R01401, EC 3.2.2.9). Catalysed by adenosylhomocysteine nucleosidase: DY252_02070.
- 5'-Methylthioadenosine <=> S-Methyl-5-thio-D-ribose 1-phosphate. 5'-Methylthioadenosine + Orthophosphate <=> Adenine + S-Methyl-5-thio-D-ribose 1-phosphate (R01402, EC 2.4.2.28). Catalysed by purine-nucleoside/S-methyl-5'-thioadenosine phosphorylase / adenosine deaminase: pgeF.
- trans-Anhydromevalonate 5-phosphate <=> Isopentenyl phosphate. trans-Anhydromevalonate 5-phosphate <=> Isopentenyl phosphate + CO2 (R12895, EC 4.1.1.126). Catalysed by flavin prenyltransferase: DY252_07425.
- 5-Oxopentanoate <=> Glutarate. 5-Oxopentanoate + NAD+ + H2O <=> Glutarate + NADH + H+ (R02401, EC 1.2.1.20). Catalysed by succinate-semialdehyde dehydrogenase / glutarate-semialdehyde dehydrogenase: DY252_08665, DY252_16000, DY252_19380.
- Glutaryl-CoA <=> Crotonoyl-CoA. Glutaryl-CoA + Electron-transferring flavoprotein <=> Crotonoyl-CoA + Reduced electron-transferring flavoprotein + CO2 (R02488, EC 1.3.8.6). Catalysed by glutaryl-CoA dehydrogenase: DY252_04695.
- Delta1-Piperideine-2-carboxylate <=> L-Pipecolate. L-Pipecolate + NADP+ <=> Delta1-Piperideine-2-carboxylate + NADPH + H+ (R02203, EC 1.5.1.21). Catalysed by delta1-piperideine-2-carboxylate reductase: DY252_03365.
- L-2-Aminoadipate <=> 2-Oxoadipate. L-2-Aminoadipate + 2-Oxoglutarate <=> 2-Oxoadipate + L-Glutamate (R01939, EC 2.6.1.39). Catalysed by 2-aminoadipate transaminase: DY252_02355.
- 2-Oxoadipate <=> (R)-2-Hydroxyglutarate. 2-Oxoadipate + Oxygen <=> (R)-2-Hydroxyglutarate + CO2 (R13011, EC 1.13.11.93). Catalysed by 2-oxoadipate dioxygenase/decarboxylase: DY252_02415.
- 2-Phosphoglycolate <=> Glycolate. 2-Phosphoglycolate + H2O <=> Glycolate + Orthophosphate (R01334, EC 3.1.3.18). Catalysed by phosphoglycolate phosphatase: DY252_09140, DY252_12750, DY252_15565.
- Glycolate + Oxygen <=> Glyoxylate + Hydrogen peroxide (R00475, EC 1.1.3.15). Catalysed by glycolate dehydrogenase FAD-linked subunit: DY252_03920; glycolate dehydrogenase FAD-binding subunit: glcE (DY252_03925); glycolate dehydrogenase iron-sulfur subunit: DY252_03930.
- Hydroxypyruvate <=> D-Glycerate. D-Glycerate + NADP+ <=> Hydroxypyruvate + NADPH + H+ (R01392, EC 1.1.1.79, 1.1.1.81). Catalysed by glyoxylate/hydroxypyruvate reductase: DY252_00165, DY252_00685, DY252_01330.
- 1-Deoxy-D-xylulose 5-phosphate + Iminoglycine + Thiocarboxy-[sulfur-carrier protein] <=> 2-[(2R,5Z)-2-Carboxy-4-methylthiazol-5(2H)-ylidene]ethyl phosphate. 1-Deoxy-D-xylulose 5-phosphate + Iminoglycine + Thiocarboxy-[sulfur-carrier protein] <=> 2-[(2R,5Z)-2-Carboxy-4-methylthiazol-5(2H)-ylidene]ethyl phosphate + Sulfur-carrier protein + 2 H2O (R10247, EC 2.8.1.10). Catalysed by thiazole synthase: thiS (DY252_14905).
- Demethylmenaquinol <=> Menaquinol. Demethylmenaquinol + S-Adenosyl-L-methionine <=> Menaquinol + S-Adenosyl-L-homocysteine (R09736, EC 2.1.1.163). Catalysed by demethylmenaquinone methyltransferase / 2-methoxy-6-polyprenyl-1,4-benzoquinol methylase: ubiE.
- 2-Polyprenyl-6-methoxyphenol <=> 2-Methoxy-6-all-trans-polyprenyl-1,4-benzoquinol. 2-Polyprenyl-6-methoxyphenol + Oxygen <=> 2-Methoxy-6-all-trans-polyprenyl-1,4-benzoquinol + H2O (R12658, EC 1.14.13.-). Catalysed by 2-octaprenyl-6-methoxyphenol hydroxylase: ubiH (DY252_02620), DY252_10465.
- Xylitol <=> D-Xylulose. Xylitol + NAD+ <=> D-Xylulose + NADH + H+ (R01896, EC 1.1.1.9). Catalysed by D-xylulose reductase: DY252_05845.
- D-Xylulose <=> D-Xylulose 5-phosphate. ATP + D-Xylulose <=> ADP + D-Xylulose 5-phosphate (R01639, EC 2.7.1.17). Catalysed by xylulokinase: xylB (DY252_04130), xylB (DY252_05830).
- 2-(1,2-Epoxy-1,2-dihydrophenyl)acetyl-CoA <=> 2-Oxepin-2(3H)-ylideneacetyl-CoA (R09837, EC 5.3.3.18). Catalysed by 2-(1,2-epoxy-1,2-dihydrophenyl)acetyl-CoA isomerase: DY252_02245.
- 3-Oxo-5,6-dehydrosuberyl-CoA <=> 5-Carboxy-2-pentenoyl-CoA. 3-Oxo-5,6-dehydrosuberyl-CoA + CoA <=> 5-Carboxy-2-pentenoyl-CoA + Acetyl-CoA (R09839, EC 2.3.1.223). Catalysed by 2-(1,2-epoxy-1,2-dihydrophenyl)acetyl-CoA isomerase: DY252_02245.
- 5-Carboxy-2-pentenoyl-CoA <=> (3S)-3-Hydroxyadipyl-CoA. 5-Carboxy-2-pentenoyl-CoA + H2O <=> (3S)-3-Hydroxyadipyl-CoA (R06942, EC 4.2.1.17). Catalysed by enoyl-CoA hydratase: DY252_00605.
- (3S)-3-Hydroxyadipyl-CoA <=> 3-Oxoadipyl-CoA. (3S)-3-Hydroxyadipyl-CoA + NAD+ <=> 3-Oxoadipyl-CoA + NADH + H+ (R06941, EC 1.1.1.157). Catalysed by 3-hydroxybutyryl-CoA dehydrogenase: DY252_04135.
- Coproporphyrin III <=> Fe-coproporphyrin III. Fe-coproporphyrin III + 2 H+ <=> Coproporphyrin III + Fe2+ (R11329, EC 4.99.1.9). Catalysed by protoporphyrin/coproporphyrin ferrochelatase: hemH.
- (Z)-But-2-ene-1,2,3-tricarboxylate <=> (2S,3R)-3-Hydroxybutane-1,2,3-tricarboxylate. (2S,3R)-3-Hydroxybutane-1,2,3-tricarboxylate <=> (Z)-But-2-ene-1,2,3-tricarboxylate + H2O (R04425, EC 4.2.1.99). Catalysed by aconitate hydratase A / 2-methylisocitrate dehydratase: acnA.
- D-Mannose 6-phosphate <=> D-Mannose 1-phosphate (R01818, EC 5.4.2.8). Catalysed by phosphomannomutase: DY252_14985.
- Oxaloacetate <=> L-Aspartate. L-Aspartate + 2-Oxoglutarate <=> Oxaloacetate + L-Glutamate (R00355, EC 2.6.1.1). Catalysed by aspartate aminotransferase: DY252_05420.
- Glycine <=> 5-Aminolevulinate. Succinyl-CoA + Glycine <=> 5-Aminolevulinate + CoA + CO2 (R00830, EC 2.3.1.37). Catalysed by 5-aminolevulinate synthase: hemA (DY252_09745).
- N-Acetyl-L-citrulline <=> L-Citrulline. N-Acetyl-L-citrulline + H2O <=> Acetate + L-Citrulline (R09107, EC 3.5.1.16). Catalysed by acetylornithine deacetylase: argE, DY252_13825.
- Indoleglycerol phosphate <=> Indole. Indoleglycerol phosphate <=> Indole + D-Glyceraldehyde 3-phosphate (R02340, EC 4.2.1.20). Catalysed by tryptophan synthase alpha chain: DY252_02025; tryptophan synthase beta chain: trpB.
- Nitrous oxide <=> Nitrogen. Nitrogen + 2 Ferricytochrome c + H2O <=> Nitrous oxide + 2 Ferrocytochrome c + 2 H+ (R02804, EC 1.7.2.4). Catalysed by nitrous-oxide reductase: nosZ (DY252_05990).
- Acetate <=> Acetyl-CoA. ATP + Acetate + CoA <=> AMP + Diphosphate + Acetyl-CoA (R00235, EC 6.2.1.1). Catalysed by acetyl-CoA synthetase: DY252_02725, acs (DY252_21960).
- D-Glucose 1-phosphate <=> UDP-glucose. UTP + D-Glucose 1-phosphate <=> Diphosphate + UDP-glucose (R00289, EC 2.7.7.9). Catalysed by UTP--glucose-1-phosphate uridylyltransferase: galU (DY252_14995).
- L-Gulonate <=> L-Gulono-1,4-lactone. L-Gulono-1,4-lactone + H2O <=> L-Gulonate (R02933, EC 3.1.1.17). Catalysed by gluconolactonase: DY252_12540.
- 5,10-Methylenetetrahydrofolate <=> 5-Methyltetrahydrofolate. 5-Methyltetrahydrofolate + NAD+ <=> 5,10-Methylenetetrahydrofolate + NADH + H+ (R07168, EC 1.5.1.54). Catalysed by methylenetetrahydrofolate reductase (NADH): DY252_06315.
- 2-trans,6-trans-Farnesal <=> Farnesoic acid. 2-trans,6-trans-Farnesal + NAD+ + H2O <=> Farnesoic acid + NADH + H+ (R08146, EC 1.2.1.3). Catalysed by aldehyde dehydrogenase (NAD+): DY252_04420, DY252_12995, DY252_17310.
- (S)-Malate <=> Glyoxylate. (S)-Malate + CoA <=> Acetyl-CoA + H2O + Glyoxylate (R00472, EC 2.3.3.9). Catalysed by malate synthase: DY252_20490.
- Maleic acid <=> Fumarate (R01087, EC 5.2.1.1). Catalysed by maleate isomerase: DY252_18715.
- L-Threonine <=> 2-Oxobutanoate. L-Threonine <=> 2-Oxobutanoate + Ammonia (R00996, EC 4.3.1.19). Catalysed by threonine dehydratase: DY252_11160, DY252_11370, DY252_13005, eutB.
- S-Adenosyl-L-homocysteine <=> S-Ribosyl-L-homocysteine. S-Adenosyl-L-homocysteine + H2O <=> S-Ribosyl-L-homocysteine + Adenine (R00194, EC 3.2.2.9). Catalysed by adenosylhomocysteine nucleosidase: DY252_02070.
- 7,8-Dihydroneopterin 3'-triphosphate <=> 6-Pyruvoyltetrahydropterin. 7,8-Dihydroneopterin 3'-triphosphate <=> 6-Pyruvoyltetrahydropterin + Triphosphate (R04286, EC 4.2.3.12). Catalysed by 6-pyruvoyltetrahydropterin/6-carboxytetrahydropterin synthase: queD.
- Ammonia <=> L-Glutamine. ATP + L-Glutamate + Ammonia <=> ADP + Orthophosphate + L-Glutamine (R00253, EC 6.3.1.2). Catalysed by glutamine synthetase: glnT (DY252_08035), DY252_10220, DY252_13710, glnA (DY252_14535), DY252_20285.
- (2R)-3-Sulfolactate <=> 3-Sulfopyruvate. (2R)-3-Sulfolactate + NAD+ <=> 3-Sulfopyruvate + NADH + H+ (R07136, EC 1.1.1.37). Catalysed by malate dehydrogenase: mdh.
- Propanoyl-CoA <=> Propenoyl-CoA. Electron-transferring flavoprotein + Propanoyl-CoA <=> Reduced electron-transferring flavoprotein + Propenoyl-CoA (R04432, EC 1.3.8.1). Catalysed by butyryl-CoA dehydrogenase: DY252_03035.
- 3-Oxopropanoate <=> Acetyl-CoA. 3-Oxopropanoate + CoA + NAD+ <=> Acetyl-CoA + CO2 + NADH + H+ (R00705, EC 1.2.1.18, 1.2.1.27). Catalysed by malonate-semialdehyde dehydrogenase (acetylating) / methylmalonate-semialdehyde dehydrogenase: mmsA (DY252_19060).
- 3-Oxopropanoate <=> Acetyl-CoA. 3-Oxopropanoate + CoA + NADP+ <=> Acetyl-CoA + CO2 + NADPH + H+ (R00706, EC 1.2.1.18). Catalysed by malonate-semialdehyde dehydrogenase (acetylating) / methylmalonate-semialdehyde dehydrogenase: mmsA.
- 5-Carboxymethyl-2-hydroxymuconate <=> 5-Carboxy-2-oxohept-3-enedioate (R04379, EC 5.3.3.10). Catalysed by 5-carboxymethyl-2-hydroxymuconate isomerase: DY252_21845.
- Acetoacetate <=> (R)-3-Hydroxybutanoate. (R)-3-Hydroxybutanoate + NAD+ <=> Acetoacetate + NADH + H+ (R01361, EC 1.1.1.30). Catalysed by 3-hydroxybutyrate dehydrogenase: DY252_03335.
- 1-Dephospho-KDO2-lipid A <=> 1-PEtN-KDO2-lipid A. Phosphatidylethanolamine + 1-Dephospho-KDO2-lipid A <=> Diacylglycerol + 1-PEtN-KDO2-lipid A (R12202, EC 2.7.8.43). Catalysed by lipid A ethanolaminephosphotransferase: DY252_10505.
- 3-Aminopropanal <=> beta-Alanine. 3-Aminopropanal + NAD+ + H2O <=> beta-Alanine + NADH + H+ (R00904, EC 1.2.1.3). Catalysed by aldehyde dehydrogenase (NAD+): DY252_04420, DY252_12995, DY252_17310.
- 1D-myo-Inositol 3-phosphate <=> myo-Inositol. 1D-myo-Inositol 3-phosphate + H2O <=> myo-Inositol + Orthophosphate (R01187, EC 3.1.3.25). Catalysed by myo-inositol-1(or 4)-monophosphatase: DY252_09990, DY252_16670.
- Agmatine <=> Putrescine. Agmatine + H2O <=> Putrescine + Urea (R01157, EC 3.5.3.11). Catalysed by agmatinase: speB (DY252_05200), speB (DY252_13695).
- N4-Acetylaminobutanal <=> 4-Acetamidobutanoate. N4-Acetylaminobutanal + NAD+ + H2O <=> 4-Acetamidobutanoate + NADH + H+ (R05050, EC 1.2.1.3). Catalysed by aldehyde dehydrogenase (NAD+): DY252_04420, DY252_12995, DY252_17310.
- 2-Oxo-2,3-dihydrofuran-5-acetate <=> 3-Oxoadipate. 2-Oxo-2,3-dihydrofuran-5-acetate + H2O <=> 3-Oxoadipate (R02991, EC 3.1.1.24). Catalysed by 3-oxoadipate enol-lactonase: pcaD (DY252_13965).
- 1-Acyl-sn-glycerol 3-phosphate <=> Phosphatidate. Phosphatidate + CoA <=> 1-Acyl-sn-glycerol 3-phosphate + Acyl-CoA (R02241, EC 2.3.1.51). Catalysed by 1-acyl-sn-glycerol-3-phosphate acyltransferase: DY252_04060.
- (S)-1-Pyrroline-5-carboxylate <=> L-Proline. L-Proline + NAD+ <=> (S)-1-Pyrroline-5-carboxylate + NADH + H+ (R01248, EC 1.5.1.2). Catalysed by pyrroline-5-carboxylate reductase: DY252_02770, DY252_05290.
- Prephenate <=> Phenylpyruvate. Prephenate <=> Phenylpyruvate + H2O + CO2 (R01373, EC 4.2.1.51). Catalysed by prephenate dehydratase: DY252_02985; chorismate mutase / prephenate dehydratase: DY252_04030.
- Phenylpyruvate <=> L-Phenylalanine. L-Phenylalanine + 2-Oxoglutarate <=> Phenylpyruvate + L-Glutamate (R00694, EC 2.6.1.1, 2.6.1.9). Catalysed by aspartate aminotransferase: DY252_05420; histidinol-phosphate aminotransferase: DY252_04035.
- Prephenate <=> 3-(4-Hydroxyphenyl)pyruvate. Prephenate + NAD+ <=> 3-(4-Hydroxyphenyl)pyruvate + CO2 + NADH + H+ (R01728, EC 1.3.1.12). Catalysed by cyclohexadieny/prephenate dehydrogenase: DY252_04040.
- L-Arogenate <=> L-Phenylalanine. L-Arogenate <=> L-Phenylalanine + H2O + CO2 (R00691, EC 4.2.1.51). Catalysed by prephenate dehydratase: DY252_02985; chorismate mutase / prephenate dehydratase: DY252_04030.
- UDP-glucuronate <=> UDP-D-xylose. UDP-glucuronate <=> UDP-D-xylose + CO2 (R01384, EC 4.1.1.35). Catalysed by UDP-glucuronate decarboxylase: DY252_00885.
- N-Acetyl-D-glucosamine <=> N-Acetyl-D-glucosamine 6-phosphate. ATP + N-Acetyl-D-glucosamine <=> ADP + N-Acetyl-D-glucosamine 6-phosphate (R01201, EC 2.7.1.59). Catalysed by N-acetylglucosamine kinase: DY252_04360.
- L-Ornithine <=> Putrescine. L-Ornithine <=> Putrescine + CO2 (R00670, EC 4.1.1.17). Catalysed by ornithine decarboxylase: DY252_12990, DY252_16235.
- Nitrate <=> Nitrite. Nitrate + Hydroquinone <=> Nitrite + Quinone + H2O (R09497, EC 1.7.5.1). Catalysed by nitrate reductase / nitrite oxidoreductase, alpha subunit: DY252_05915; nitrate reductase / nitrite oxidoreductase, beta subunit: narH; nitrate reductase gamma subunit: narI.
- D-Arginine <=> 5-Guanidino-2-oxopentanoate. D-Arginine + Acceptor + H2O <=> 5-Guanidino-2-oxopentanoate + Ammonia + Reduced acceptor (R11018, EC 1.4.99.6). Catalysed by D-arginine dehydrogenase: DY252_13820.
- UDP-N-acetyl-alpha-D-glucosamine <=> UDP-N-acetyl-D-mannosamine (R00420, EC 5.1.3.14). Catalysed by UDP-N-acetylglucosamine 2-epimerase (non-hydrolysing): DY252_06345.
- Hexadecanoic acid <=> Palmitoyl-CoA. ATP + Hexadecanoic acid + CoA <=> AMP + Palmitoyl-CoA + Diphosphate (R01280, EC 6.2.1.3). Catalysed by long-chain-fatty-acid---CoA ligase: DY252_02275, DY252_04520, DY252_07320.
